A KEGG organism pathway
Organism: Burkholderia mallei 2002734299 (Prokaryotes > Bacteria > Betaproteobacteria > Burkholderia)
Projected from a reference pathway through KEGG orthologs, so not all of it need apply to this organism.

Reaction sequence 1:
(1) L-Valine <=> 3-Methyl-2-oxobutanoic acid. L-Valine + 2-Oxoglutarate <=> 3-Methyl-2-oxobutanoic acid + L-Glutamate (R01214, EC 2.6.1.42). Catalysed by branched-chain amino acid aminotransferase: ilvE (BM45_609).
(2) 3-Methyl-2-oxobutanoic acid => 2-Dehydropantoate. 5,10-Methylenetetrahydrofolate + 3-Methyl-2-oxobutanoic acid + H2O <=> Tetrahydrofolate + 2-Dehydropantoate (R01226, EC 2.1.2.11). Catalysed by 3-methyl-2-oxobutanoate hydroxymethyltransferase: panB (BM45_2490).
(3) 2-Dehydropantoate <=> (R)-Pantoate. (R)-Pantoate + NADP+ <=> 2-Dehydropantoate + NADPH + H+ (R02472, EC 1.1.1.169). Catalysed by 2-dehydropantoate 2-reductase: BM45_666, BM45_1439.
(4) New starting compound: L-Aspartate => beta-Alanine. L-Aspartate <=> beta-Alanine + CO2 (R00489, EC 4.1.1.11). Catalysed by aspartate 1-decarboxylase: panD (BM45_1112).
(5) (R)-Pantoate + beta-Alanine => Pantothenate. ATP + (R)-Pantoate + beta-Alanine <=> AMP + Diphosphate + Pantothenate (R02473, EC 6.3.2.1). Catalysed by pantoate--beta-alanine ligase: panC (BM45_1113).

Reaction sequence 2:
(1) Pantothenate => D-4'-Phosphopantothenate. ATP + Pantothenate <=> ADP + D-4'-Phosphopantothenate (R03018, EC 2.7.1.33). Catalysed by type III pantothenate kinase: coaX (BM45_2739).
(2) D-4'-Phosphopantothenate => (R)-4'-Phosphopantothenoyl-L-cysteine. CTP + D-4'-Phosphopantothenate + L-Cysteine <=> CMP + Diphosphate + (R)-4'-Phosphopantothenoyl-L-cysteine (R04231, EC 6.3.2.5). Catalysed by phosphopantothenoylcysteine decarboxylase / phosphopantothenate---cysteine ligase: coaBC (BM45_2430).
(3) (R)-4'-Phosphopantothenoyl-L-cysteine => Pantetheine 4'-phosphate. (R)-4'-Phosphopantothenoyl-L-cysteine <=> Pantetheine 4'-phosphate + CO2 (R03269, EC 4.1.1.36). Catalysed by phosphopantothenoylcysteine decarboxylase / phosphopantothenate---cysteine ligase: coaBC.
(4) Pantetheine 4'-phosphate <=> Dephospho-CoA. ATP + Pantetheine 4'-phosphate <=> Diphosphate + Dephospho-CoA (R03035, EC 2.7.7.3). Catalysed by pantetheine-phosphate adenylyltransferase: coaD (BM45_2866).
(5) Dephospho-CoA => CoA. ATP + Dephospho-CoA <=> ADP + CoA (R00130, EC 2.7.1.24). Catalysed by dephospho-CoA kinase: coaE (BM45_2699).

Further reactions:
  3-Aminopropanal => beta-Alanine. 3-Aminopropanal + NAD+ + H2O <=> beta-Alanine + NADH + H+ (R00904, EC 1.2.1.3). Catalysed by aldehyde dehydrogenase (NAD+): BM45_1142, BM45_1591.
  CoA + Apo-[acyl-carrier protein] => Acyl-carrier protein + Adenosine 3',5'-bisphosphate. CoA + Apo-[acyl-carrier protein] <=> Adenosine 3',5'-bisphosphate + Acyl-carrier protein (R01625, EC 2.7.8.7, 2.7.8.-). Catalysed by holo-[acyl-carrier protein] synthase: acpS (BM45_975); 4'-phosphopantetheinyl transferase: BM45_4529, BM45_1062.
  Pyruvate => (S)-2-Acetolactate. (S)-2-Acetolactate + CO2 <=> 2 Pyruvate (R00226, EC 2.2.1.6). Catalysed by acetolactate synthase I/II/III large subunit: BM45_3278, BM45_4303, BM45_2916, ilvB (BM45_2180); acetolactate synthase I/III small subunit: ilvN (BM45_2179).
  (S)-2-Acetolactate => (R)-2,3-Dihydroxy-3-methylbutanoate. (R)-2,3-Dihydroxy-3-methylbutanoate + NADP+ <=> (S)-2-Acetolactate + NADPH + H+ (R04439, EC 1.1.1.86). Catalysed by ketol-acid reductoisomerase: BM45_3821, ilvC (BM45_2178).
  (R)-2,3-Dihydroxy-3-methylbutanoate => 3-Methyl-2-oxobutanoic acid. (R)-2,3-Dihydroxy-3-methylbutanoate <=> 3-Methyl-2-oxobutanoic acid + H2O (R04441, EC 4.2.1.9). Catalysed by dihydroxy-acid dehydratase: ilvD (BM45_1091).
  3-Ureidopropionate => beta-Alanine. 3-Ureidopropionate + H2O <=> beta-Alanine + CO2 + Ammonia (R00905, EC 3.5.1.6). Catalysed by beta-ureidopropionase / N-carbamoyl-L-amino-acid hydrolase: BM45_716.
  Pantetheine => Pantetheine 4'-phosphate. ATP + Pantetheine <=> ADP + Pantetheine 4'-phosphate (R02971, EC 2.7.1.33). Catalysed by type III pantothenate kinase: coaX.
  N-((R)-Pantothenoyl)-L-cysteine => (R)-4'-Phosphopantothenoyl-L-cysteine. ATP + N-((R)-Pantothenoyl)-L-cysteine <=> ADP + (R)-4'-Phosphopantothenoyl-L-cysteine (R04391, EC 2.7.1.33). Catalysed by type III pantothenate kinase: coaX.

The pathway described above: Pantothenate and CoA biosynthesis - Burkholderia mallei 2002734299
KEGG pathway bmab00770
Class: Metabolism > Metabolism of cofactors and vitamins

Modules complete in this genome:
  Valine/isoleucine biosynthesis, pyruvate => valine / 2-oxobutanoate => isoleucine (M00019)
  Pantothenate biosynthesis, valine/L-aspartate => pantothenate (M00119)
  Coenzyme A biosynthesis, pantothenate => CoA (M00120)
